One subsystem of phaeogem Ectocarpus sp3 FEMALE, a genome-scale metabolic model of Ectocarpus: 10 reactions and 28 genes.

reaction | equation | compartment | EC | gene rule | PMID
L-Glutamate:NAD+ oxidoreductase (deaminating) | H2O + L-glutamate + NAD+ ⇌ 2-oxoglutarate + ammonium + NADH + H+ | cytosol | - | (Ecto_sp3_F_contig1744_4816_1) or (Ecto_sp3_F_contig312_9095_1) | -
IDH (ambiguous) | D-threo-isocitrate + NADP+ ⇌ 2-oxoglutarate + CO2 + NADPH | cytosol | - | Ecto_sp3_F_contig4312_11317_1 | -
(R)-2-Methyl-3-oxopropanoyl-CoA CoA-carbonylmutase | (R)-methylmalonyl-CoA ⇌ succinyl-CoA | cytosol | - | (Ecto_sp3_F_contig1315_2407_1 and Ecto_sp3_F_contig37181_10289_1) or (Ecto_sp3_F_contig1315_2407_1) | -
Succinate:CoA ligase (ADP-forming) | succinate + coenzyme A + ATP ⇌ succinyl-CoA + ADP + phosphate | cytosol | - | (Ecto_sp3_F_contig2344_7089_1) or (Ecto_sp3_F_contig5387_13075_1) | -
Propanoyl-CoA:carbon-dioxide ligase (ADP-forming) | ATP + propanoyl-CoA + hydrogencarbonate ⇌ H+ + (S)-methylmalonyl-CoA + phosphate + ADP | cytosol | - | (Ecto_sp3_F_contig1633_4279_1) or (Ecto_sp3_F_contig703_15122_1) or (Ecto_sp3_F_contig1804_5103_1) or (Ecto_sp3_F_contig1804_5103_1 and Ecto_sp3_F_contig21825_6570_1) or (Ecto_sp3_F_contig37760_10385_1) or (Ecto_sp3_F_contig703_15122_1 and Ecto_sp3_F_contig37760_10385_1) or (Ecto_sp3_F_contig21825_6570_1) | -
(S)-malyl-CoA hydrolase | (S)-malyl-CoA + H2O → (S)-malate + coenzyme A + H+ | cytosol | - | Ecto_sp3_F_contig4921_12358_1 | -
(S)-Malate hydro-lyase | (S)-malate ⇌ fumarate + H2O | cytosol | - | (Ecto_sp3_F_contig6569_14627_1) or (Ecto_sp3_F_contig587_13786_1) or (Ecto_sp3_F_contig4461_11570_1) or (Ecto_sp3_F_contig12186_1763_1) or (Ecto_sp3_F_contig38910_10593_1) or (Ecto_sp3_F_contig4461_11570_1 and Ecto_sp3_F_contig38910_10593_1) | -
RXN-14971 | an electron-transfer quinone + succinate ⇌ an electron-transfer quinol + fumarate | cytosol | - | (Ecto_sp3_F_contig16802_4525_1) or (Ecto_sp3_F_contig19734_5818_1) or (Ecto_sp3_F_contig13328_2534_1) or (Ecto_sp3_F_contig477_12110_1 and Ecto_sp3_F_contig19734_5818_1) | -
(S)-malate:NAD+ oxidoreductase | (S)-malate + NAD+ ⇌ oxaloacetate + NADH + H+ | cytosol | - | (Ecto_sp3_F_contig277_8281_1) or (Ecto_sp3_F_contig1238_1901_1) or (Ecto_sp3_F_contig11008_898_1) or (Ecto_sp3_F_contig8916_17087_1) or (Ecto_sp3_F_contig468_11946_1) | -
Citrate oxaloacetate-lyase ((pro-3S)-CH2COO- -> acetyl-CoA) | acetyl-CoA + H2O + oxaloacetate → citrate + coenzyme A + H+ | cytosol | - | Ecto_sp3_F_contig35403_9969_1 | -

Genes: Ecto_sp3_F_contig35403_9969_1, Ecto_sp3_F_contig6569_14627_1, Ecto_sp3_F_contig587_13786_1, Ecto_sp3_F_contig4461_11570_1, Ecto_sp3_F_contig12186_1763_1, Ecto_sp3_F_contig38910_10593_1, Ecto_sp3_F_contig1744_4816_1, Ecto_sp3_F_contig312_9095_1, Ecto_sp3_F_contig4312_11317_1, Ecto_sp3_F_contig277_8281_1, Ecto_sp3_F_contig1238_1901_1, Ecto_sp3_F_contig11008_898_1, Ecto_sp3_F_contig8916_17087_1, Ecto_sp3_F_contig468_11946_1, Ecto_sp3_F_contig1315_2407_1, Ecto_sp3_F_contig37181_10289_1, Ecto_sp3_F_contig1633_4279_1, Ecto_sp3_F_contig703_15122_1, Ecto_sp3_F_contig1804_5103_1, Ecto_sp3_F_contig21825_6570_1, Ecto_sp3_F_contig37760_10385_1, Ecto_sp3_F_contig4921_12358_1, Ecto_sp3_F_contig16802_4525_1, Ecto_sp3_F_contig19734_5818_1, Ecto_sp3_F_contig13328_2534_1, Ecto_sp3_F_contig477_12110_1, Ecto_sp3_F_contig2344_7089_1, Ecto_sp3_F_contig5387_13075_1

Subsystem: methylaspartate cycle